Xylan Metabolism in an organism or community that the file does not name
Subsystem of SRR9220169.asm1 (Gibbons-Lab/2021_microbiome_course_data), a genome-scale metabolic model of an organism or community that the file does not name. It holds 4 reactions and 1 gene.
The model file names no subsystems; reactions are grouped by the subsystem or pathway that their identifiers have in BiGG, VMH, KEGG or MetaCyc, so a group may be only a fragment of its pathway.

1. Alpha-glucuronidase, de-branching xylan (GLCURS1)
   H2O + Xylan (4 backbone units, 1 glcur side chain) <=> D-Glucuronate + Xylotetraose  (cytosol)
   MetaNetX MNXR100232

2. Exo-xylosidase (XYLOS1)
   3 H2O + Xylotetraose <=> 4 D-Xylose  (cytosol)
   Genes: k141_43_92
   MetaNetX MNXR105258

3. Exo-xylosidase (XYLOS2)
   2 H2O + Xylotriose <=> 3 D-Xylose  (cytosol)
   Genes: k141_43_92
   MetaNetX MNXR105259

4. Exo-xylosidase (XYLOS3)
   H2O + Xylobiose <=> 2 D-Xylose  (cytosol)
   Genes: k141_43_92
   MetaNetX MNXR105260